Anaplerotic Reactions in an organism or community that the file does not name
Subsystem of NT5038 (franciscozorrilla/melanie_screen_GEMs), a genome-scale metabolic model of an organism or community that the file does not name. It holds 4 reactions and 3 genes.
The model file names no subsystems; reactions are grouped by the subsystem or pathway that their identifiers have in BiGG, VMH, KEGG or MetaCyc, so a group may be only a fragment of its pathway.

- L-Malate + NADP+ → CO2 + NADPH + Pyruvate in the cytosol. Malic enzyme (NADP) (EC 1.1.1.40), no gene assigned.
- H2O + Diphosphate → H+ + 2 Phosphate in the cytosol. Inorganic diphosphatase (EC 3.6.1.1), encoded by NZ_LR793266_1_1432 or NZ_LR793266_1_293.
- H2O + Inorganic triphosphate → H+ + Phosphate + Diphosphate in the cytosol. Inorganic triphosphatase (EC 3.6.1.25), no gene assigned.
- CO2 + H2O + Phosphoenolpyruvate → H+ + Oxaloacetate + Phosphate in the cytosol. Phosphoenolpyruvate carboxylase (EC 4.1.1.31), encoded by NZ_LR793266_1_649.